Reactions with no subsystem in Saccharomyces cerevisiae S288C (part 16 of 20)
Subsystem of ecYeastGEM_HiT (SysBioChalmers/workshops), a genome-scale metabolic model of Saccharomyces cerevisiae S288C. It holds 4168 reactions and 1104 genes.

- triglyceride (1-18:0, 2-18:1, 3-16:1) [endoplasmic reticulum membrane] => 0.859411 triglyceride backbone [endoplasmic reticulum membrane] + 0.254413 C16:1 chain [cytoplasm] + 0.284483 C18:0 chain [cytoplasm] + 0.282467 C18:1 chain [cytoplasm]. triglyceride (1-18:0, 2-18:1, 3-16:1) [endoplasmic reticulum membrane] SLIME rxn, no gene assigned.
- triglyceride (1-18:1, 2-16:1, 3-16:1) [endoplasmic reticulum membrane] => 0.829342 triglyceride backbone [endoplasmic reticulum membrane] + 0.508826 C16:1 chain [cytoplasm] + 0.282467 C18:1 chain [cytoplasm]. triglyceride (1-18:1, 2-16:1, 3-16:1) [endoplasmic reticulum membrane] SLIME rxn, no gene assigned.
- triglyceride (1-18:1, 2-18:1, 3-16:1) [endoplasmic reticulum membrane] => 0.857395 triglyceride backbone [endoplasmic reticulum membrane] + 0.254413 C16:1 chain [cytoplasm] + 0.564934 C18:1 chain [cytoplasm]. triglyceride (1-18:1, 2-18:1, 3-16:1) [endoplasmic reticulum membrane] SLIME rxn, no gene assigned.
- triglyceride (1-16:0, 2-16:1, 3-18:0) [endoplasmic reticulum membrane] => 0.833373 triglyceride backbone [endoplasmic reticulum membrane] + 0.256429 C16:0 chain [cytoplasm] + 0.254413 C16:1 chain [cytoplasm] + 0.284483 C18:0 chain [cytoplasm]. triglyceride (1-16:0, 2-16:1, 3-18:0) [endoplasmic reticulum membrane] SLIME rxn, no gene assigned.
- triglyceride (1-16:0, 2-18:1, 3-18:0) [endoplasmic reticulum membrane] => 0.861427 triglyceride backbone [endoplasmic reticulum membrane] + 0.256429 C16:0 chain [cytoplasm] + 0.284483 C18:0 chain [cytoplasm] + 0.282467 C18:1 chain [cytoplasm]. triglyceride (1-16:0, 2-18:1, 3-18:0) [endoplasmic reticulum membrane] SLIME rxn, no gene assigned.
- triglyceride (1-16:1, 2-16:1, 3-18:0) [endoplasmic reticulum membrane] => 0.831358 triglyceride backbone [endoplasmic reticulum membrane] + 0.508826 C16:1 chain [cytoplasm] + 0.284483 C18:0 chain [cytoplasm]. triglyceride (1-16:1, 2-16:1, 3-18:0) [endoplasmic reticulum membrane] SLIME rxn, no gene assigned.
- triglyceride (1-16:1, 2-18:1, 3-18:0) [endoplasmic reticulum membrane] => 0.859411 triglyceride backbone [endoplasmic reticulum membrane] + 0.254413 C16:1 chain [cytoplasm] + 0.284483 C18:0 chain [cytoplasm] + 0.282467 C18:1 chain [cytoplasm]. triglyceride (1-16:1, 2-18:1, 3-18:0) [endoplasmic reticulum membrane] SLIME rxn, no gene assigned.
- triglyceride (1-18:0, 2-16:1, 3-18:0) [endoplasmic reticulum membrane] => 0.861427 triglyceride backbone [endoplasmic reticulum membrane] + 0.254413 C16:1 chain [cytoplasm] + 0.568965 C18:0 chain [cytoplasm]. triglyceride (1-18:0, 2-16:1, 3-18:0) [endoplasmic reticulum membrane] SLIME rxn, no gene assigned.
- triglyceride (1-18:0, 2-18:1, 3-18:0) [endoplasmic reticulum membrane] => 0.889481 triglyceride backbone [endoplasmic reticulum membrane] + 0.568965 C18:0 chain [cytoplasm] + 0.282467 C18:1 chain [cytoplasm]. triglyceride (1-18:0, 2-18:1, 3-18:0) [endoplasmic reticulum membrane] SLIME rxn, no gene assigned.
- triglyceride (1-18:1, 2-16:1, 3-18:0) [endoplasmic reticulum membrane] => 0.859411 triglyceride backbone [endoplasmic reticulum membrane] + 0.254413 C16:1 chain [cytoplasm] + 0.284483 C18:0 chain [cytoplasm] + 0.282467 C18:1 chain [cytoplasm]. triglyceride (1-18:1, 2-16:1, 3-18:0) [endoplasmic reticulum membrane] SLIME rxn, no gene assigned.
- triglyceride (1-18:1, 2-18:1, 3-18:0) [endoplasmic reticulum membrane] => 0.887465 triglyceride backbone [endoplasmic reticulum membrane] + 0.284483 C18:0 chain [cytoplasm] + 0.564934 C18:1 chain [cytoplasm]. triglyceride (1-18:1, 2-18:1, 3-18:0) [endoplasmic reticulum membrane] SLIME rxn, no gene assigned.
- triglyceride (1-16:0, 2-16:1, 3-18:1) [endoplasmic reticulum membrane] => 0.831358 triglyceride backbone [endoplasmic reticulum membrane] + 0.256429 C16:0 chain [cytoplasm] + 0.254413 C16:1 chain [cytoplasm] + 0.282467 C18:1 chain [cytoplasm]. triglyceride (1-16:0, 2-16:1, 3-18:1) [endoplasmic reticulum membrane] SLIME rxn, no gene assigned.
- triglyceride (1-16:0, 2-18:1, 3-18:1) [endoplasmic reticulum membrane] => 0.859411 triglyceride backbone [endoplasmic reticulum membrane] + 0.256429 C16:0 chain [cytoplasm] + 0.564934 C18:1 chain [cytoplasm]. triglyceride (1-16:0, 2-18:1, 3-18:1) [endoplasmic reticulum membrane] SLIME rxn, no gene assigned.
- triglyceride (1-16:1, 2-16:1, 3-18:1) [endoplasmic reticulum membrane] => 0.829342 triglyceride backbone [endoplasmic reticulum membrane] + 0.508826 C16:1 chain [cytoplasm] + 0.282467 C18:1 chain [cytoplasm]. triglyceride (1-16:1, 2-16:1, 3-18:1) [endoplasmic reticulum membrane] SLIME rxn, no gene assigned.
- triglyceride (1-16:1, 2-18:1, 3-18:1) [endoplasmic reticulum membrane] => 0.857395 triglyceride backbone [endoplasmic reticulum membrane] + 0.254413 C16:1 chain [cytoplasm] + 0.564934 C18:1 chain [cytoplasm]. triglyceride (1-16:1, 2-18:1, 3-18:1) [endoplasmic reticulum membrane] SLIME rxn, no gene assigned.
- triglyceride (1-18:0, 2-16:1, 3-18:1) [endoplasmic reticulum membrane] => 0.859411 triglyceride backbone [endoplasmic reticulum membrane] + 0.254413 C16:1 chain [cytoplasm] + 0.284483 C18:0 chain [cytoplasm] + 0.282467 C18:1 chain [cytoplasm]. triglyceride (1-18:0, 2-16:1, 3-18:1) [endoplasmic reticulum membrane] SLIME rxn, no gene assigned.
- triglyceride (1-18:0, 2-18:1, 3-18:1) [endoplasmic reticulum membrane] => 0.887465 triglyceride backbone [endoplasmic reticulum membrane] + 0.284483 C18:0 chain [cytoplasm] + 0.564934 C18:1 chain [cytoplasm]. triglyceride (1-18:0, 2-18:1, 3-18:1) [endoplasmic reticulum membrane] SLIME rxn, no gene assigned.
- triglyceride (1-18:1, 2-16:1, 3-18:1) [endoplasmic reticulum membrane] => 0.857395 triglyceride backbone [endoplasmic reticulum membrane] + 0.254413 C16:1 chain [cytoplasm] + 0.564934 C18:1 chain [cytoplasm]. triglyceride (1-18:1, 2-16:1, 3-18:1) [endoplasmic reticulum membrane] SLIME rxn, no gene assigned.
- triglyceride (1-18:1, 2-18:1, 3-18:1) [endoplasmic reticulum membrane] => 0.885449 triglyceride backbone [endoplasmic reticulum membrane] + 0.8474 C18:1 chain [cytoplasm]. triglyceride (1-18:1, 2-18:1, 3-18:1) [endoplasmic reticulum membrane] SLIME rxn, no gene assigned.
- (1->3)-beta-D-glucan [cell envelope] => (1->3)-beta-D-glucan [cytoplasm]. (1->3)-beta-D-glucan transport, no gene assigned.
- (1->3)-beta-D-glucan [cytoplasm] => (1->3)-beta-D-glucan [cell envelope]. (1->3)-beta-D-glucan transport (reversible), no gene assigned.
- 1D-myo-inositol 1-phosphate [endoplasmic reticulum] => 1D-myo-inositol 1-phosphate [cytoplasm]. 1D-myo-inositol 1-phosphate transport, no gene assigned.
- 1D-myo-inositol 1-phosphate [cytoplasm] => 1D-myo-inositol 1-phosphate [endoplasmic reticulum]. 1D-myo-inositol 1-phosphate transport (reversible), no gene assigned.
- 7-phospho-2-dehydro-3-deoxy-D-arabino-heptonic acid [cytoplasm] => 7-phospho-2-dehydro-3-deoxy-D-arabino-heptonic acid [mitochondrion]. 2-dehydro-3-deoxy-D-arabino-heptonate7-phohsphate transport, no gene assigned.
- 7-phospho-2-dehydro-3-deoxy-D-arabino-heptonic acid [mitochondrion] => 7-phospho-2-dehydro-3-deoxy-D-arabino-heptonic acid [cytoplasm]. 2-dehydro-3-deoxy-D-arabino-heptonate7-phohsphate transport (reversible), no gene assigned.
- 2-dehydropantoate [cytoplasm] => 2-dehydropantoate [mitochondrion]. 2-dehydropantoate transport, no gene assigned.
- 2-dehydropantoate [mitochondrion] => 2-dehydropantoate [cytoplasm]. 2-dehydropantoate transport (reversible), no gene assigned.
- 2-isopropylmalate [cytoplasm] => 2-isopropylmalate [extracellular]. 2-isopropylmalate transport, no gene assigned.
- 2-isopropylmalate [extracellular] => 2-isopropylmalate [cytoplasm]. 2-isopropylmalate transport (reversible), no gene assigned.
- 2-isopropylmalate [cytoplasm] => 2-isopropylmalate [mitochondrion]. 2-isopropylmalate transport, no gene assigned.
- 2-isopropylmalate [mitochondrion] => 2-isopropylmalate [cytoplasm]. 2-isopropylmalate transport (reversible), no gene assigned.
- 2-methylbutanol [cytoplasm] => 2-methylbutanol [extracellular]. 2-methyl-1-butanol transport, no gene assigned.
- 2-methylbutanol [extracellular] => 2-methylbutanol [cytoplasm]. 2-methyl-1-butanol transport (reversible), no gene assigned.
- 2-methylbutanol [cytoplasm] => 2-methylbutanol [mitochondrion]. 2-methyl-1-butanol transport, no gene assigned.
- 2-methylbutanol [mitochondrion] => 2-methylbutanol [cytoplasm]. 2-methyl-1-butanol transport (reversible), no gene assigned.
- 2-methylbutanal [cytoplasm] => 2-methylbutanal [extracellular]. 2-methylbutanal transport, no gene assigned.
- 2-methylbutanal [extracellular] => 2-methylbutanal [cytoplasm]. 2-methylbutanal transport (reversible), no gene assigned.
- 2-methylbutanal [cytoplasm] => 2-methylbutanal [mitochondrion]. 2-methylbutanal transport, no gene assigned.
- 2-methylbutanal [mitochondrion] => 2-methylbutanal [cytoplasm]. 2-methylbutanal transport (reversible), no gene assigned.
- isobutyraldehyde [cytoplasm] => isobutyraldehyde [extracellular]. 2-methylpropanal transport, no gene assigned.
- isobutyraldehyde [extracellular] => isobutyraldehyde [cytoplasm]. 2-methylpropanal transport (reversible), no gene assigned.
- isobutyraldehyde [cytoplasm] => isobutyraldehyde [mitochondrion]. 2-methylpropanal transport, no gene assigned.
- isobutyraldehyde [mitochondrion] => isobutyraldehyde [cytoplasm]. 2-methylpropanal transport (reversible), no gene assigned.
- 2-phenylethanol [extracellular] => 2-phenylethanol [cytoplasm]. 2-phenylethanol transport, no gene assigned.
- 2-phenylethanol [cytoplasm] => 2-phenylethanol [extracellular]. 2-phenylethanol transport (reversible), no gene assigned.
- 2-phenylethanol [cytoplasm] => 2-phenylethanol [mitochondrion]. 2-phenylethanol transport (reversible), no gene assigned.
- 2-phenylethanol [mitochondrion] => 2-phenylethanol [cytoplasm]. 2-phenylethanol transport, no gene assigned.
- (2S)-2-isopropyl-3-oxosuccinate [cytoplasm] => (2S)-2-isopropyl-3-oxosuccinate [mitochondrion]. 3-carboxy-4-methyl-2-oxopentanoate transport, no gene assigned.
- (2S)-2-isopropyl-3-oxosuccinate [mitochondrion] => (2S)-2-isopropyl-3-oxosuccinate [cytoplasm]. 3-carboxy-4-methyl-2-oxopentanoate transport (reversible), no gene assigned.
- (S)-3-methyl-2-oxopentanoate [cytoplasm] => (S)-3-methyl-2-oxopentanoate [mitochondrion]. 3-methyl-2-oxopentanoate transport, no gene assigned.
- (S)-3-methyl-2-oxopentanoate [mitochondrion] => (S)-3-methyl-2-oxopentanoate [cytoplasm]. 3-methyl-2-oxopentanoate transport (reversible), no gene assigned.
- (S)-3-methyl-2-oxopentanoate [cytoplasm] => (S)-3-methyl-2-oxopentanoate [extracellular]. 3-methyl-oxopentanoate trasport (reversible), no gene assigned.
- (S)-3-methyl-2-oxopentanoate [extracellular] => (S)-3-methyl-2-oxopentanoate [cytoplasm]. 3-methyl-oxopentanoate trasport, no gene assigned.
- 3-methylbutanal [cytoplasm] => 3-methylbutanal [extracellular]. 3-methylbutanal transport, no gene assigned.
- 3-methylbutanal [extracellular] => 3-methylbutanal [cytoplasm]. 3-methylbutanal transport (reversible), no gene assigned.
- 3-methylbutanal [cytoplasm] => 3-methylbutanal [mitochondrion]. 3-methylbutanal transport, no gene assigned.
- 3-methylbutanal [mitochondrion] => 3-methylbutanal [cytoplasm]. 3-methylbutanal transport (reversible), no gene assigned.
- 3-hexaprenyl-4-hydroxybenzoic acid [cytoplasm] => 3-hexaprenyl-4-hydroxybenzoic acid [mitochondrion]. 3-octaprenyl-4-hydroxybenzoate transport, no gene assigned.
- 3-hexaprenyl-4-hydroxybenzoic acid [mitochondrion] => 3-hexaprenyl-4-hydroxybenzoic acid [cytoplasm]. 3-octaprenyl-4-hydroxybenzoate transport (reversible), no gene assigned.
- 3-hexaprenyl-4-hydroxybenzoic acid + 0.5 oxygen => pmet_r_0043 in the cytoplasm. 3-hexaprenyl-4,5-dihydroxybenzoate hydroxylase (arm), encoded by YAH1 [YPL252C] or ARH1 [YDR376W].
- 4-hydroxy-2-oxoglutarate [cytoplasm] => 4-hydroxy-2-oxoglutarate [mitochondrion]. 4-hydroxy-2-oxoglutarate transport, no gene assigned.
- 4-hydroxy-2-oxoglutarate [mitochondrion] => 4-hydroxy-2-oxoglutarate [cytoplasm]. 4-hydroxy-2-oxoglutarate transport (reversible), no gene assigned.
- 4-hydroxy-2-oxoglutarate [cytoplasm] => 4-hydroxy-2-oxoglutarate [peroxisome]. 4-hydroxy-2-oxoglutarate transport, no gene assigned.
- 4-hydroxy-2-oxoglutarate [peroxisome] => 4-hydroxy-2-oxoglutarate [cytoplasm]. 4-hydroxy-2-oxoglutarate transport (reversible), no gene assigned.
- dCMP + H2O => deoxycytidine + phosphate in the cytoplasm. 5'-nucleotidase (dCMP), no gene assigned.
- 7,8-diaminononanoate [extracellular] => 7,8-diaminononanoate [cytoplasm]. 7,8-diaminononanoate transport, no gene assigned.
- 7,8-diaminononanoate [cytoplasm] => 7,8-diaminononanoate [extracellular]. 7,8-diaminononanoate transport (reversible), no gene assigned.
- ceramide-1 (C24) [Golgi] => ceramide-1 (C24) [endoplasmic reticulum]. ceramide transport, no gene assigned.
- ceramide-1 (C24) [endoplasmic reticulum] => ceramide-1 (C24) [Golgi]. ceramide transport (reversible), no gene assigned.
- ceramide-1 (C24) [Golgi] => 0.652142 ceramide backbone [Golgi] + 0.284483 C18:0 chain [cytoplasm] + 0.368644 C24:0 chain [cytoplasm]. ceramide-1 (C24) [Golgi] SLIME rxn, no gene assigned.
- ceramide-2 (C24) [Golgi] => ceramide-2 (C24) [endoplasmic reticulum]. ceramide transport, no gene assigned.
- ceramide-2 (C24) [endoplasmic reticulum] => ceramide-2 (C24) [Golgi]. ceramide transport (reversible), no gene assigned.
- ceramide-2 (C24) [Golgi] => 0.668141 ceramide backbone [Golgi] + 0.284483 C18:0 chain [cytoplasm] + 0.368644 C24:0 chain [cytoplasm]. ceramide-2 (C24) [Golgi] SLIME rxn, no gene assigned.
- ceramide-1 (C26) [Golgi] => ceramide-1 (C26) [endoplasmic reticulum]. ceramide transport, no gene assigned.
- ceramide-1 (C26) [endoplasmic reticulum] => ceramide-1 (C26) [Golgi]. ceramide transport (reversible), no gene assigned.
- ceramide-1 (C26) [Golgi] => 0.680196 ceramide backbone [Golgi] + 0.284483 C18:0 chain [cytoplasm] + 0.396698 C26:0 chain [cytoplasm]. ceramide-1 (C26) [Golgi] SLIME rxn, no gene assigned.
- ceramide-2 (C26) [Golgi] => ceramide-2 (C26) [endoplasmic reticulum]. ceramide transport, no gene assigned.
- ceramide-2 (C26) [endoplasmic reticulum] => ceramide-2 (C26) [Golgi]. ceramide transport (reversible), no gene assigned.
- ceramide-2 (C26) [Golgi] => 0.696195 ceramide backbone [Golgi] + 0.284483 C18:0 chain [cytoplasm] + 0.396698 C26:0 chain [cytoplasm]. ceramide-2 (C26) [Golgi] SLIME rxn, no gene assigned.
- ATP + dCMP => ADP + dCDP in the cytoplasm. cytidylate kinase (dCMP), no gene assigned.
- dCDP [cytoplasm] => dCDP [nucleus]. dCDP transport, no gene assigned.
- dCDP [nucleus] => dCDP [cytoplasm]. dCDP transport (reversible), no gene assigned.
- ADP + dCDP => ATP + dCMP in the cytoplasm. cytidylate kinase (dCMP) (reversible), no gene assigned.
- D-arabinose [extracellular] => D-arabinose [cytoplasm]. D-arabinose transport, no gene assigned.
- D-arabinose + H+ + NADPH => NADP(+) + D-arabinitol in the cytoplasm. arabinose reductase (D-arabinose), no gene assigned.
- NAD + D-arabinitol => D-xylulose + H+ + NADH in the cytoplasm. D-arabinitol:NAT 4-oxidoreductase (EC 1.1.1.11), no gene assigned.
- D-arabinose [cytoplasm] => D-arabinose [extracellular]. D-arabinose transport (reversible), no gene assigned.
- D-erythrose 4-phosphate [cytoplasm] => D-erythrose 4-phosphate [mitochondrion]. D-erythrose 4-phosphate transport, no gene assigned.
- D-erythrose 4-phosphate [mitochondrion] => D-erythrose 4-phosphate [cytoplasm]. D-erythrose 4-phosphate transport (reversible), no gene assigned.
- D-glucitol [extracellular] => D-glucitol [cytoplasm]. D-sorbitol transport, no gene assigned.
- D-glucitol [cytoplasm] => D-glucitol [extracellular]. D-sorbitol transport (reversible), no gene assigned.
- D-xylose [extracellular] => D-xylose [cytoplasm]. D-xylose transport, no gene assigned.
- D-xylose [cytoplasm] => D-xylose [extracellular]. D-xylose transport (reversible), no gene assigned.
- deamido-NAD(+) [cytoplasm] => deamido-NAD(+) [nucleus]. deamino-NAD+ diffusion, no gene assigned.
- deamido-NAD(+) [nucleus] => deamido-NAD(+) [cytoplasm]. deamino-NAD+ diffusion (reversible), no gene assigned.
- dihydrofolic acid [cytoplasm] => dihydrofolic acid [mitochondrion]. dihydrofolate transport, no gene assigned.
- dihydrofolic acid [mitochondrion] => dihydrofolic acid [cytoplasm]. dihydrofolate transport (reversible), no gene assigned.
- 7,8-dihydropteroate [cytoplasm] => 7,8-dihydropteroate [mitochondrion]. dihydropteroate transport, no gene assigned.
- 7,8-dihydropteroate [mitochondrion] => 7,8-dihydropteroate [cytoplasm]. dihydropteroate transport (reversible), no gene assigned.
- dihydroxyacetone phosphate [mitochondrion] => dihydroxyacetone phosphate [cytoplasm]. dihydroxyacetone phosphate transport, no gene assigned.
- dihydroxyacetone phosphate => methylglyoxal + phosphate in the cytoplasm. methylglyoxal synthase, no gene assigned.
- dihydroxyacetone phosphate [cytoplasm] => dihydroxyacetone phosphate [endoplasmic reticulum membrane]. dihydroxyacetone phosphate transport, cytoplasm-ER membrane, no gene assigned.
- dihydroxyacetone phosphate [endoplasmic reticulum membrane] => dihydroxyacetone phosphate [cytoplasm]. dihydroxyacetone phosphate transport, cytoplasm-ER membrane (reversible), no gene assigned.
- dihydroxyacetone phosphate [cytoplasm] => dihydroxyacetone phosphate [lipid particle]. dihydroxyacetone phosphate transport, cytoplasm-lipid particle, no gene assigned.
- dihydroxyacetone phosphate [lipid particle] => dihydroxyacetone phosphate [cytoplasm]. dihydroxyacetone phosphate transport, cytoplasm-lipid particle (reversible), no gene assigned.
- dihydroxyacetone phosphate [cytoplasm] => dihydroxyacetone phosphate [mitochondrion]. dihydroxyacetone phosphate transport (reversible), no gene assigned.
- dTTP [extracellular] => dTTP [cytoplasm]. dTTP uniport, no gene assigned.
- dTTP [cytoplasm] => dTTP [extracellular]. dTTP uniport (reversible), no gene assigned.
- dUDP [cytoplasm] => dUDP [nucleus]. dUDP diffusion, no gene assigned.
- dUDP [nucleus] => dUDP [cytoplasm]. dUDP diffusion (reversible), no gene assigned.
- farnesyl diphosphate [cytoplasm] => farnesyl diphosphate [mitochondrion]. farnesyl diphosphate transport, no gene assigned.
- farnesyl diphosphate [mitochondrion] => farnesyl diphosphate [cytoplasm]. farnesyl diphosphate transport (reversible), no gene assigned.
- decanoate [cytoplasm] => decanoate [peroxisome]. fatty acid transport, no gene assigned.
- decanoate [peroxisome] => decanoate [cytoplasm]. fatty acid transport (reversible), no gene assigned.
- decanoate [cytoplasm] => decanoate [extracellular]. decanoate (n-C10:0) transport (reversible), no gene assigned.
- decanoate [extracellular] => decanoate [cytoplasm]. decanoate (n-C10:0) transport, no gene assigned.
- laurate [cytoplasm] => laurate [peroxisome]. fatty acid transport, no gene assigned.
- laurate [peroxisome] => laurate [cytoplasm]. fatty acid transport (reversible), no gene assigned.
- laurate [cytoplasm] => laurate [endoplasmic reticulum membrane]. laurate transport, cytoplasm-ER membrane, no gene assigned.
- laurate [endoplasmic reticulum membrane] => laurate [lipid particle]. laurate transport, ER membrane-lipid particle, no gene assigned.
- laurate [lipid particle] => laurate [endoplasmic reticulum membrane]. laurate transport, ER membrane-lipid particle (reversible), no gene assigned.
- laurate [endoplasmic reticulum membrane] => laurate [cytoplasm]. laurate transport, cytoplasm-ER membrane (reversible), no gene assigned.
- laurate [cytoplasm] => laurate [extracellular]. laurate (n-C12:0) transport (reversible), no gene assigned.
- laurate [extracellular] => laurate [cytoplasm]. laurate (n-C12:0) transport, no gene assigned.
- myristate [cytoplasm] => myristate [peroxisome]. fatty acid transport, no gene assigned.
- myristate [peroxisome] => myristate [cytoplasm]. fatty acid transport (reversible), no gene assigned.
- myristate [cytoplasm] => myristate [endoplasmic reticulum membrane]. myristate transport, cytoplasm-ER membrane, no gene assigned.
- myristate [endoplasmic reticulum membrane] => myristate [lipid particle]. myristate transport, ER membrane-lipid particle, no gene assigned.
- myristate [lipid particle] => myristate [endoplasmic reticulum membrane]. myristate transport, ER membrane-lipid particle (reversible), no gene assigned.
- myristate [endoplasmic reticulum membrane] => myristate [cytoplasm]. myristate transport, cytoplasm-ER membrane (reversible), no gene assigned.
- myristate [cytoplasm] => myristate [extracellular]. myristate (n-C14:0) transport (reversible), no gene assigned.
- myristate [extracellular] => myristate [cytoplasm]. myristate (n-C14:0) transport, no gene assigned.
- palmitate [cytoplasm] => palmitate [peroxisome]. fatty acid transport, no gene assigned.
- palmitate [peroxisome] => palmitate [cytoplasm]. fatty acid transport (reversible), no gene assigned.
- palmitate [cytoplasm] => palmitate [endoplasmic reticulum membrane]. palmitate transport, cytoplasm-ER membrane, no gene assigned.
- palmitate [endoplasmic reticulum membrane] => palmitate [cytoplasm]. palmitate transport, cytoplasm-ER membrane (reversible), no gene assigned.
- palmitate [cytoplasm] => palmitate [lipid particle]. hexadecanoate (n-C16:0) transport, cytoplasm-lipid particle, no gene assigned.
- palmitate [lipid particle] => palmitate [cytoplasm]. hexadecanoate (n-C16:0) transport, cytoplasm-lipid particle (reversible), no gene assigned.
- palmitate [cytoplasm] => palmitate [extracellular]. hexadecanoate (n-C16:0) transport (reversible), no gene assigned.
- palmitate [extracellular] => palmitate [cytoplasm]. hexadecanoate (n-C16:0) transport, no gene assigned.
- palmitate [cytoplasm] => palmitate [cell envelope]. palmitate transport, cell envelope-cytoplasm (reversible), no gene assigned.
- palmitate [cell envelope] => palmitate [cytoplasm]. palmitate transport, cell envelope-cytoplasm, no gene assigned.
- palmitate [cytoplasm] => palmitate [mitochondrial membrane]. palmitate transport, mitochondrial membrane-cytoplasm (reversible), no gene assigned.
- palmitate [mitochondrial membrane] => palmitate [cytoplasm]. palmitate transport, mitochondrial membrane-cytoplasm, no gene assigned.
- octanoate [cytoplasm] => octanoate [peroxisome]. fatty acid transport, no gene assigned.
- octanoate [peroxisome] => octanoate [cytoplasm]. fatty acid transport (reversible), no gene assigned.
- octanoate [cytoplasm] => octanoate [extracellular]. octanoate (n-C8:0) transport (reversible), no gene assigned.
- octanoate [extracellular] => octanoate [cytoplasm]. octanoate (n-C8:0) transport, no gene assigned.
- glycerol 3-phosphate [cytoplasm] => glycerol 3-phosphate [mitochondrion]. glycerol-3-phosphate shuttle, no gene assigned.
- glycerol 3-phosphate [mitochondrion] => glycerol 3-phosphate [mitochondrial membrane]. glycerol 3-phosphate transport, mitochondrion-mitochondrial membrane, no gene assigned.
- glycerol 3-phosphate [mitochondrial membrane] => glycerol 3-phosphate [mitochondrion]. glycerol 3-phosphate transport, mitochondrion-mitochondrial membrane (reversible), no gene assigned.
- glycerol 3-phosphate [mitochondrion] => glycerol 3-phosphate [cytoplasm]. glycerol-3-phosphate shuttle (reversible), no gene assigned.
- glycerol 3-phosphate [cytoplasm] => glycerol 3-phosphate [endoplasmic reticulum membrane]. glycerol 3-phosphate transport, cytoplasm-ER membrane, no gene assigned.
- glycerol 3-phosphate [endoplasmic reticulum membrane] => glycerol 3-phosphate [cytoplasm]. glycerol 3-phosphate transport, cytoplasm-ER membrane (reversible), no gene assigned.
- glycerol 3-phosphate [cytoplasm] => glycerol 3-phosphate [lipid particle]. glycerol 3-phosphate transport, cytoplasm-lipid particle, no gene assigned.
- glycerol 3-phosphate [lipid particle] => glycerol 3-phosphate [cytoplasm]. glycerol 3-phosphate transport, cytoplasm-lipid particle (reversible), no gene assigned.
- 3-hydroxy-3-methylglutaryl-CoA [cytoplasm] => 3-hydroxy-3-methylglutaryl-CoA [mitochondrion]. hydroxymethylglutaryl-CoA transport, no gene assigned.
- 3-hydroxy-3-methylglutaryl-CoA [mitochondrion] => 3-hydroxy-3-methylglutaryl-CoA [cytoplasm]. hydroxymethylglutaryl-CoA transport (reversible), no gene assigned.
- hypoxanthine [extracellular] => hypoxanthine [cytoplasm]. hypoxanthine transport, no gene assigned.
- hypoxanthine [cytoplasm] => hypoxanthine [extracellular]. hypoxanthine transport (reversible), no gene assigned.
- indol-3-ylacetaldehyde [cytoplasm] => indol-3-ylacetaldehyde [mitochondrion]. indole-3-acetaldehyde transport, no gene assigned.
- indol-3-ylacetaldehyde [mitochondrion] => indol-3-ylacetaldehyde [cytoplasm]. indole-3-acetaldehyde transport (reversible), no gene assigned.
- indol-3-ylacetaldehyde [cytoplasm] => indol-3-ylacetaldehyde [extracellular]. indole-3-acetaldehyde transport, no gene assigned.
- indol-3-ylacetaldehyde [extracellular] => indol-3-ylacetaldehyde [cytoplasm]. indole-3-acetaldehyde transport (reversible), no gene assigned.
- L-arabinitol [extracellular] => L-arabinitol [cytoplasm]. L-arabinitol transport, no gene assigned.
- L-arabinitol + NAD => H+ + NADH + L-xylulose in the cytoplasm. L-arabinitol:NAD+ 4-oxidoreductase (L-xylulose-forming) (EC 1.1.1.12), no gene assigned.
- L-arabinitol [cytoplasm] => L-arabinitol [extracellular]. L-arabinitol transport (reversible), no gene assigned.
- L-arabinose [extracellular] => L-arabinose [cytoplasm]. L-arabinoase transport, no gene assigned.
- L-arabinose [cytoplasm] => L-arabinose [extracellular]. L-arabinoase transport (reversible), no gene assigned.
- erythro-4-hydroxy-L-glutamic acid [cytoplasm] => erythro-4-hydroxy-L-glutamic acid [mitochondrion]. L-erythro-4-hydroxyglutamate transport, no gene assigned.
- erythro-4-hydroxy-L-glutamic acid [mitochondrion] => erythro-4-hydroxy-L-glutamic acid [cytoplasm]. L-erythro-4-hydroxyglutamate transport (reversible), no gene assigned.
- erythro-4-hydroxy-L-glutamic acid [cytoplasm] => erythro-4-hydroxy-L-glutamic acid [peroxisome]. L-erythro-4-hydroxyglutamate transport, no gene assigned.
- erythro-4-hydroxy-L-glutamic acid [peroxisome] => erythro-4-hydroxy-L-glutamic acid [cytoplasm]. L-erythro-4-hydroxyglutamate transport (reversible), no gene assigned.
- L-glutamic 5-semialdehyde => 1-pyrroline-5-carboxylate + H+ + H2O in the cytoplasm. L-glutamate 5-semialdehyde dehydratase, no gene assigned.
- 1-pyrroline-5-carboxylate + H+ + H2O => L-glutamic 5-semialdehyde in the cytoplasm. L-glutamate 5-semialdehyde dehydratase (reversible), no gene assigned.
- L-homoserine [extracellular] => L-homoserine [cytoplasm]. L-homoserine transport, no gene assigned.
- L-homoserine [cytoplasm] => L-homoserine [extracellular]. L-homoserine transport (reversible), no gene assigned.
- L-glucitol [extracellular] => L-glucitol [cytoplasm]. L-sorbitol transport, no gene assigned.
- L-glucitol [cytoplasm] => L-glucitol [extracellular]. L-sorbitol transport (reversible), no gene assigned.
- mannan [cytoplasm] => mannan [endoplasmic reticulum]. mannan transport, no gene assigned.
- mannan [endoplasmic reticulum] => mannan [cytoplasm]. mannan transport (reversible), no gene assigned.
- palmitoyl-CoA [cytoplasm] => palmitoyl-CoA [endoplasmic reticulum]. palmitoyl-CoA transport, no gene assigned.
- palmitoyl-CoA [endoplasmic reticulum] => palmitoyl-CoA [cytoplasm]. palmitoyl-CoA transport (reversible), no gene assigned.
- palmitoyl-CoA [cytoplasm] => palmitoyl-CoA [endoplasmic reticulum membrane]. palmitoyl-CoA transport, cytoplasm-ER membrane, no gene assigned.
- palmitoyl-CoA [endoplasmic reticulum membrane] => palmitoyl-CoA [cytoplasm]. palmitoyl-CoA transport, cytoplasm-ER membrane (reversible), no gene assigned.
- palmitoyl-CoA [cytoplasm] => palmitoyl-CoA [lipid particle]. palmitoyl-CoA transport, cytoplasm-lipid particle, no gene assigned.
- palmitoyl-CoA [lipid particle] => palmitoyl-CoA [cytoplasm]. palmitoyl-CoA transport, cytoplasm-lipid particle (reversible), no gene assigned.
- phenylacetaldehyde [cytoplasm] => phenylacetaldehyde [extracellular]. phenylacetaldehyde transport, no gene assigned.
- phenylacetaldehyde [extracellular] => phenylacetaldehyde [cytoplasm]. phenylacetaldehyde transport (reversible), no gene assigned.
- phenylacetaldehyde [cytoplasm] => phenylacetaldehyde [mitochondrion]. phenylacetaldehyde transport, no gene assigned.
- phenylacetaldehyde [mitochondrion] => phenylacetaldehyde [cytoplasm]. phenylacetaldehyde transport (reversible), no gene assigned.
- protoporphyrinogen [cytoplasm] => protoporphyrinogen [mitochondrion]. protoporphyrinogen IX transport, no gene assigned.
- protoporphyrinogen [mitochondrion] => protoporphyrinogen [cytoplasm]. protoporphyrinogen IX transport (reversible), no gene assigned.
- PRPP [cytoplasm] => PRPP [mitochondrion]. PRPP transport, no gene assigned.
- PRPP [mitochondrion] => PRPP [cytoplasm]. PRPP transport (reversible), no gene assigned.
- ATP + pyridoxamine => ADP + H+ + pyridoxamine 5'-phosphate in the cytoplasm. pyridoxamine kinase, no gene assigned.
- H2O + pyridoxamine 5'-phosphate => phosphate + pyridoxamine in the cytoplasm. pyridoxamine phosphatase, no gene assigned.
- squalene [cytoplasm] => squalene [endoplasmic reticulum]. squalene transport, no gene assigned.
- squalene [endoplasmic reticulum] => squalene [cytoplasm]. squalene transport (reversible), no gene assigned.
- (S)-2,3-epoxysqualene [endoplasmic reticulum] => (S)-2,3-epoxysqualene [cytoplasm]. squalene-2,3-epoxide transport, no gene assigned.
- (S)-2,3-epoxysqualene [cytoplasm] => (S)-2,3-epoxysqualene [endoplasmic reticulum]. squalene-2,3-epoxide transport (reversible), no gene assigned.
- tryptophol [cytoplasm] => tryptophol [extracellular]. tryptophol transport, no gene assigned.
- tryptophol [extracellular] => tryptophol [cytoplasm]. tryptophol transport (reversible), no gene assigned.
- tryptophol [cytoplasm] => tryptophol [mitochondrion]. tryptophol transport, no gene assigned.
- tryptophol [mitochondrion] => tryptophol [cytoplasm]. tryptophol transport (reversible), no gene assigned.
- 9H-xanthine [extracellular] => 9H-xanthine [cytoplasm]. xanthine transport, no gene assigned.
- 9H-xanthine [cytoplasm] => 9H-xanthine [extracellular]. xanthine transport (reversible), no gene assigned.
- 14-demethyllanosterol [extracellular] => 14-demethyllanosterol [cytoplasm]. 14-demethyllanosterol transport, no gene assigned.
- 14-demethyllanosterol [cytoplasm] => 14-demethyllanosterol [extracellular]. 14-demethyllanosterol transport (reversible), no gene assigned.
- butyrate [extracellular] => butyrate [cytoplasm]. butyrate (n-C4:0) transport, no gene assigned.
- butyrate [cytoplasm] => butyrate [peroxisome]. butyrate (n-C4:0) transport, cytoplasm-peroxisome, no gene assigned.
- butyrate [peroxisome] => butyrate [cytoplasm]. butyrate (n-C4:0) transport, cytoplasm-peroxisome (reversible), no gene assigned.
- butyrate [cytoplasm] => butyrate [extracellular]. butyrate (n-C4:0) transport (reversible), no gene assigned.
- hexanoate [extracellular] => hexanoate [cytoplasm]. hexanoate (n-C6:0) transport, no gene assigned.
- hexanoate [cytoplasm] => hexanoate [peroxisome]. hexanoate (n-C6:0) transport, cytoplasm-peroxisome, no gene assigned.
- hexanoate [peroxisome] => hexanoate [cytoplasm]. hexanoate (n-C6:0) transport, cytoplasm-peroxisome (reversible), no gene assigned.
- hexanoate [cytoplasm] => hexanoate [extracellular]. hexanoate (n-C6:0) transport (reversible), no gene assigned.
- 1-acylglycerophosphocholine (16:0) + palmitoleoyl-CoA(4-) => phosphatidylcholine (1-16:0, 2-16:1) + CoA in the mitochondrial membrane. lysoPC acyltransferase (1-16:0, 2-16:1), mitochondrial membrane, no gene assigned.
- phosphatidylcholine (1-16:0, 2-16:1) [mitochondrial membrane] => phosphatidylcholine (1-16:0, 2-16:1) [endoplasmic reticulum membrane]. phosphatidylcholine (1-16:0, 2-16:1) transport, ER membrane-mitochondrial membrane (reversible), no gene assigned.
- phosphatidylcholine (1-16:0, 2-16:1) [endoplasmic reticulum membrane] => phosphatidylcholine (1-16:0, 2-16:1) [lipid particle]. phosphatidylcholine (1-16:0, 2-16:1) transport, ER membrane-lipid particle, no gene assigned.
- phosphatidylcholine (1-16:0, 2-16:1) [lipid particle] => phosphatidylcholine (1-16:0, 2-16:1) [endoplasmic reticulum membrane]. phosphatidylcholine (1-16:0, 2-16:1) transport, ER membrane-lipid particle (reversible), no gene assigned.
- phosphatidylcholine (1-16:0, 2-16:1) [endoplasmic reticulum membrane] => phosphatidylcholine (1-16:0, 2-16:1) [mitochondrial membrane]. phosphatidylcholine (1-16:0, 2-16:1) transport, ER membrane-mitochondrial membrane, no gene assigned.
- phosphatidylcholine (1-16:0, 2-16:1) [endoplasmic reticulum membrane] => phosphatidylcholine (1-16:0, 2-16:1) [cell envelope]. phosphatidylcholine (1-16:0, 2-16:1) transport, ER membrane-cell envelope, no gene assigned.
- phosphatidylcholine (1-16:0, 2-16:1) [cell envelope] => phosphatidylcholine (1-16:0, 2-16:1) [endoplasmic reticulum membrane]. phosphatidylcholine (1-16:0, 2-16:1) transport, ER membrane-cell envelope (reversible), no gene assigned.
- 1-acylglycerophosphocholine (16:0) + oleoyl-CoA => phosphatidylcholine (1-16:0, 2-18:1) + CoA in the mitochondrial membrane. lysoPC acyltransferase (1-16:0, 2-18:1), mitochondrial membrane, no gene assigned.
- phosphatidylcholine (1-16:0, 2-18:1) [mitochondrial membrane] => phosphatidylcholine (1-16:0, 2-18:1) [endoplasmic reticulum membrane]. phosphatidylcholine (1-16:0, 2-18:1) transport, ER membrane-mitochondrial membrane (reversible), no gene assigned.
- phosphatidylcholine (1-16:0, 2-18:1) [endoplasmic reticulum membrane] => phosphatidylcholine (1-16:0, 2-18:1) [lipid particle]. phosphatidylcholine (1-16:0, 2-18:1) transport, ER membrane-lipid particle, no gene assigned.
- phosphatidylcholine (1-16:0, 2-18:1) [lipid particle] => phosphatidylcholine (1-16:0, 2-18:1) [endoplasmic reticulum membrane]. phosphatidylcholine (1-16:0, 2-18:1) transport, ER membrane-lipid particle (reversible), no gene assigned.
- phosphatidylcholine (1-16:0, 2-18:1) [endoplasmic reticulum membrane] => phosphatidylcholine (1-16:0, 2-18:1) [mitochondrial membrane]. phosphatidylcholine (1-16:0, 2-18:1) transport, ER membrane-mitochondrial membrane, no gene assigned.
- phosphatidylcholine (1-16:0, 2-18:1) [endoplasmic reticulum membrane] => phosphatidylcholine (1-16:0, 2-18:1) [cell envelope]. phosphatidylcholine (1-16:0, 2-18:1) transport, ER membrane-cell envelope, no gene assigned.
- phosphatidylcholine (1-16:0, 2-18:1) [cell envelope] => phosphatidylcholine (1-16:0, 2-18:1) [endoplasmic reticulum membrane]. phosphatidylcholine (1-16:0, 2-18:1) transport, ER membrane-cell envelope (reversible), no gene assigned.
- 1-acylglycerophosphocholine (16:1) + palmitoleoyl-CoA(4-) => phosphatidylcholine (1-16:1, 2-16:1) + CoA in the mitochondrial membrane. lysoPC acyltransferase (1-16:1, 2-16:1), mitochondrial membrane, no gene assigned.
- phosphatidylcholine (1-16:1, 2-16:1) [mitochondrial membrane] => phosphatidylcholine (1-16:1, 2-16:1) [endoplasmic reticulum membrane]. phosphatidylcholine (1-16:1, 2-16:1) transport, ER membrane-mitochondrial membrane (reversible), no gene assigned.
- phosphatidylcholine (1-16:1, 2-16:1) [endoplasmic reticulum membrane] => phosphatidylcholine (1-16:1, 2-16:1) [lipid particle]. phosphatidylcholine (1-16:1, 2-16:1) transport, ER membrane-lipid particle, no gene assigned.
- phosphatidylcholine (1-16:1, 2-16:1) [lipid particle] => phosphatidylcholine (1-16:1, 2-16:1) [endoplasmic reticulum membrane]. phosphatidylcholine (1-16:1, 2-16:1) transport, ER membrane-lipid particle (reversible), no gene assigned.
- phosphatidylcholine (1-16:1, 2-16:1) [endoplasmic reticulum membrane] => phosphatidylcholine (1-16:1, 2-16:1) [mitochondrial membrane]. phosphatidylcholine (1-16:1, 2-16:1) transport, ER membrane-mitochondrial membrane, no gene assigned.
- phosphatidylcholine (1-16:1, 2-16:1) [endoplasmic reticulum membrane] => phosphatidylcholine (1-16:1, 2-16:1) [cell envelope]. phosphatidylcholine (1-16:1, 2-16:1) transport, ER membrane-cell envelope, no gene assigned.
- phosphatidylcholine (1-16:1, 2-16:1) [cell envelope] => phosphatidylcholine (1-16:1, 2-16:1) [endoplasmic reticulum membrane]. phosphatidylcholine (1-16:1, 2-16:1) transport, ER membrane-cell envelope (reversible), no gene assigned.
- 1-acylglycerophosphocholine (16:1) + oleoyl-CoA => phosphatidylcholine (1-16:1, 2-18:1) + CoA in the mitochondrial membrane. lysoPC acyltransferase (1-16:1, 2-18:1), mitochondrial membrane, no gene assigned.
- phosphatidylcholine (1-16:1, 2-18:1) [mitochondrial membrane] => phosphatidylcholine (1-16:1, 2-18:1) [endoplasmic reticulum membrane]. phosphatidylcholine (1-16:1, 2-18:1) transport, ER membrane-mitochondrial membrane (reversible), no gene assigned.
- phosphatidylcholine (1-16:1, 2-18:1) [endoplasmic reticulum membrane] => phosphatidylcholine (1-16:1, 2-18:1) [lipid particle]. phosphatidylcholine (1-16:1, 2-18:1) transport, ER membrane-lipid particle, no gene assigned.